Polyprenyl Metabolism in an organism or community that the file does not name
Subsystem of SRR9219936.asm1 (Gibbons-Lab/2021_microbiome_course_data), a genome-scale metabolic model of an organism or community that the file does not name. It holds 6 reactions and 4 genes.
The model file names no subsystems; reactions are grouped by the subsystem or pathway that their identifiers have in BiGG, VMH, KEGG or MetaCyc, so a group may be only a fragment of its pathway.

1. HMEDS
   2-C-methyl-D-erythritol 2,4-cyclodiphosphate + 2 Reduced ferredoxin => 2 Oxidized ferredoxin + H2O + Hmbpp c  (cytosol)
   Genes: k141_2084_35

2. HMEDR
   2 H+ + Hmbpp c + NADH => H2O + Isopentenyl diphosphate + NAD+  (cytosol)
   Genes: k141_1209_95

3. Decaprenyl synthase (DPPS), EC 2.5.1.91
   Farnesyl diphosphate + 7 Isopentenyl diphosphate => All trans Decaprenyl diphosphate + 7 Diphosphate  (cytosol)
   Genes: k141_1004_115 or k141_1209_236

4. Undecaprenyl-diphosphate synthase (UDPDPS)
   All trans Decaprenyl diphosphate + Isopentenyl diphosphate + H+ => Diphosphate + Undecaprenyl diphosphate  (cytosol)
   Genes: k141_1209_236

5. IPDPUDCT
   Geranylgeranyl diphosphate + 7 Isopentenyl diphosphate + H+ => 7 Diphosphate + Undecaprenyl diphosphate  (cytosol)
   Genes: k141_1209_236

6. 2C-methyl-D-erythritol 2,4 cyclodiphosphate dehydratase (MECDPDH)
   2-C-methyl-D-erythritol 2,4-cyclodiphosphate + H+ => 1-hydroxy-2-methyl-2-(E)-butenyl 4-diphosphate + H2O  (cytosol)
   Genes: k141_2084_35